Acarbose and validamycin biosynthesis - Corynebacterium glutamicum AR1
KEGG pathway cgq00525
Organism: Corynebacterium glutamicum AR1 (Prokaryotes > Bacteria > Actinomycetota > Corynebacterium)
The steps and any description are KEGG's general ones. This genome's genes are matched to them by orthology.
Only part of this genome's gene assignments is listed here.
Class: Metabolism > Biosynthesis of other secondary metabolites

## Reactions
* D-Glucose 1-phosphate => dTDP-glucose. dTTP + D-Glucose 1-phosphate <=> Diphosphate + dTDP-glucose (R02328, EC 2.7.7.24). Catalysed by glucose-1-phosphate thymidylyltransferase: CGLAR1_02040.
* dTDP-glucose => dTDP-4-oxo-6-deoxy-D-glucose. dTDP-glucose <=> dTDP-4-oxo-6-deoxy-D-glucose + H2O (R06513, EC 4.2.1.46). Catalysed by dTDP-glucose 4,6-dehydratase: CGLAR1_02050.
